One subsystem of bin.5.orig (franciscozorrilla/metaGEM), a genome-scale metabolic model of an organism or community that the file does not name: 6 reactions and 3 genes.
The model file names no subsystems; reactions are grouped by the subsystem or pathway that their identifiers have in BiGG, VMH, KEGG or MetaCyc, so a group may be only a fragment of its pathway.

1. Gamma-hydroxybutyrate dehydrogenase (NADPH), EC 1.1.1.-, 1.1.1.
   H+ + NADPH + Succinic semialdehyde <-> Gamma-hydroxybutyrate + NADP+  (cytosol)

2. 3-oxoacid CoA-transferase (Succinyl-CoA: 4-hydroxybutanoate)
   Gamma-hydroxybutyrate + Succinyl-CoA <-> Succinate + 4-Hydroxybutanoyl-CoA  (cytosol)
   Genes: NODE_722_length_4330_cov_2_466901

3. Fumarate reductase / succinate dehydrogenase (irreversible) (periplasmic, membrane potential dissipating)
   Menaquinone 8 [cytosol] + Succinate [cytosol] + 2 H+ [periplasm] -> Fumarate [cytosol] + 2 H+ [cytosol] + Menaquinol 8 [cytosol]
   Genes: NODE_3859_length_1520_cov_2_301706

4. 3-oxoacid CoA-transferase (Succinyl-CoA: acetoacetate), EC 2.8.3.5
   Acetoacetate + Succinyl-CoA -> Acetoacetyl-CoA + Succinate  (cytosol)
   Genes: NODE_722_length_4330_cov_2_466901

5. Pyruvate,phosphate dikinase., EC 2.7.9.1
   ATP + Phosphate + Pyruvate -> AMP + H+ + Phosphoenolpyruvate + Diphosphate  (cytosol)
   Genes: NODE_2275_length_2090_cov_2_402948

6. Vinylacetyl-CoA Delta-isomerase, EC 5.3.3.3
   Vinylacetyl-CoA <-> Crotonoyl-CoA  (cytosol)

Subsystem: Central Metabolism